Aminosugar metabolism in Escherichia coli KTE138
Subsystem of AGORA2 Escherichia coli KTE138, a genome-scale metabolic model of Escherichia coli KTE138, version 2.01. It holds 17 reactions and 30 genes.

- N-acetylneuraminate -> N-acetyl-D-mannosamine + Pyruvate in the cytosol. N-Acetylneuraminate lyase (EC 4.1.3.3), encoded by (WP_000224726.1 or WK1_RS05725) or (WP_000224726.1 or WK1_RS05725).
- N-acetyl-D-mannosamine + ATP -> N-acetyl-D-mannosamine 6-phosphate(2-) + ADP + proton in the cytosol. N-Acetyl-D-Mannosamine Kinase (EC 2.7.1.60), encoded by WP_000209017.1 or WK1_RS05740.
- N-acetyl-D-mannosamine 6-phosphate(2-) <-> N-acetyl-D-glucosamine 6-phosphate(2-) in the cytosol. N-acetylmannosamine 6-phosphate epimerase (EC 5.1.3.9), encoded by WK1_RS05735.
- N-acetyl-D-glucosamine 6-phosphate(2-) <-> N-Acetyl-D-glucosamine 1-phosphate in the cytosol. Phosphoacetylglucosamine Mutase (EC 5.4.2.3), encoded by WP_001676785.1 or WP_000816471.1 or WK1_RS00170.
- N-Acetyl-D-glucosamine 1-phosphate + proton + UTP -> Diphosphate + UDP-N-acetyl-alpha-D-glucosamine(2-) in the cytosol. UDP-N-Acetylglucosamine Diphosphorylase (EC 2.7.7.23), encoded by 1169388.3.3832_5_4.peg.
- UDP-N-acetyl-alpha-D-glucosamine(2-) <-> UDP-N-acetyl-D-mannosamine in the cytosol. UDP-N-acetylglucosamine 2-epimerase (EC 5.1.3.14), encoded by WK1_RS02965 or WP_000866672.1.
- Water + 2 Nicotinamide adenine dinucleotide + UDP-N-acetyl-D-mannosamine -> 3 proton + 2 Nicotinamide adenine dinucleotide - reduced + UDP-N-acetyl-D-mannosaminouronate in the cytosol. UDP-N-acetyl-D-mannosamine oxidoreductase (EC 1.1.1.336), encoded by WP_000006625.1 or WK1_RS02960.
- Water + UDP-N-acetyl-alpha-D-glucosamine(2-) <-> N-acetyl-D-mannosamine + proton + UDP in the cytosol. UDP-N-acetyl-D-glucosamine 2-epimerase (Hydrolysis) (EC 3.2.1.183, 5.1.3.14, 5.1.3.7), encoded by WK1_RS02965 or WP_000866672.1.
- UDP-N-acetyl-alpha-D-glucosamine(2-) <-> UDP-N-acetyl-D-galactosamine(2-) in the cytosol. UDP-N-Acetylglucosamine 4-Epimerase (EC 5.1.3.7), encoded by WK1_RS18070 or (WK1_RS11575 or WP_001265443.1 or WK1_RS18070).
- (R)-3-Hydroxytetradecanoyl-[acyl-carrier protein] + UDP-N-acetyl-alpha-D-glucosamine(2-) <-> acyl carrier protein + UDP-3-O-(3-hydroxytetradecanoyl)-N-acetylglucosamine in the cytosol. UDP-N-acetylglucosamine acyltransferase (EC 2.3.1.129), encoded by WK1_RS20805 or WP_000565966.1.
- Phosphoenolpyruvate + UDP-N-acetyl-alpha-D-glucosamine(2-) <-> hydrogenphosphate + UDP-N-acetyl-3-O-(1-carboxyvinyl)-D-glucosamine in the cytosol. UDP-N-acetylglucosamine 1-carboxyvinyltransferase (EC 2.5.1.7), encoded by WK1_RS05880 or WP_000357259.1.
- N-acetyl-D-glucosamine 6-phosphate(2-) + Water -> Acetate + D-Glucosamine 6-phosphate in the cytosol. N-Acetylglucosamine-6-Phosphate Deacetylase (EC 3.5.1.25), encoded by WP_000271153.1 or WK1_RS18460 or WP_001324786.1.
- D-Glucosamine 6-phosphate + Water -> D-Fructose 6-phosphate + Ammonium in the cytosol. Glucosamine-6-Phosphate Deaminase (EC 3.5.99.6), encoded by WK1_RS18455 or WP_000766900.1 or WP_001237072.1.
- D-Fructose 6-phosphate + L-glutamine -> D-Glucosamine 6-phosphate + L-glutamate in the cytosol. Glutamine-Fructose-6-Phosphate Transaminase (EC 2.6.1.16), encoded by 1169388.3.3831.peg.
- N,N-diacetylchitobiose + Water <-> 2 N-acetyl-D-glucosamine in the cytosol. Hexosaminidase (EC 3.2.1.52), encoded by WP_000529331.1.
- UDP-glucosamine <-> UDP-galactosamine in the cytosol. UDPglucosamine 4-epimerase, encoded by WK1_RS11575 or WK1_RS18070 or WP_001265443.1.
- ATP + D-Glucosamine -> ADP + D-Glucosamine 6-phosphate + proton in the cytosol. Hexokinase (D-Glucosamine:ATP) (EC 2.7.1.1, 2.7.1.8), encoded by WK1_RS10940 or WP_001208134.1.

Genes: WP_001676785.1, WP_000816471.1, WK1_RS00170, WP_000224726.1, WK1_RS05725, WP_000271153.1, WK1_RS18460, WP_001324786.1, WP_000529331.1, WK1_RS05735, WP_000209017.1, WK1_RS05740, WK1_RS11575, WK1_RS18070, WP_001265443.1, WK1_RS18455, WP_000766900.1, WP_001237072.1, 1169388.3.3831.peg, WK1_RS10940, WP_001208134.1, WP_000006625.1, WK1_RS02960, WK1_RS02965, WP_000866672.1, WK1_RS20805, WP_000565966.1, WK1_RS05880, WP_000357259.1, 1169388.3.3832_5_4.peg